R_intestinalis_L182 (cumbof/muODE): pyruvate fermentation to (R)-acetoin I
Organism: an organism or community that the file does not name
7 reactions and 3 genes.

1. pyruvate:pyruvate acetaldehydetransferase (decarboxylating) (rxn00003_c0), EC 2.2.1.6
   H+ + 2 Pyruvate => CO2 + ALCTT  (cytosol)
   Genes: LR027880_1_2871 or LR027880_1_781 or LR027880_1_918

2. 2-Acetolactate pyruvate-lyase (carboxylating) (rxn02185_c0), EC 2.2.1.6
   ALCTT + TPP <=> Pyruvate + 2-Hydroxyethyl-ThPP  (cytosol)
   Genes: LR027880_1_2871 or LR027880_1_781 or LR027880_1_918

3. pyruvate:thiamin diphosphate acetaldehydetransferase (decarboxylating) (rxn00011_c0), EC 2.2.1.6
   H+ + Pyruvate + TPP => CO2 + 2-Hydroxyethyl-ThPP  (cytosol)
   Genes: LR027880_1_2871 or LR027880_1_781 or LR027880_1_918

4. (S)-2-Aceto-2-hydroxybutanoate pyruvate-lyase (carboxylating) (rxn03194_c0), EC 2.2.1.6
   2-Hydroxyethyl-ThPP + 2-Oxobutyrate <=> TPP + 2-Aceto-2-hydroxybutanoate  (cytosol)
   Genes: LR027880_1_2871 or LR027880_1_781 or LR027880_1_918

5. (S)-2-Acetolactate pyruvate-lyase (carboxylating) (rxn15491_c0), EC 2.2.1.6
   TPP + (2S)-2-hydroxy-2-methyl-3-oxobutanoate <=> Pyruvate + 2-Hydroxyethyl-ThPP  (cytosol)
   Genes: LR027880_1_2871 or LR027880_1_781 or LR027880_1_918

6. pyruvate:2-oxobutanoate acetaldehydetransferase (decarboxylating) (rxn08043_c0), EC 2.2.1.6
   H+ + Pyruvate + 2-Oxobutyrate => CO2 + 2-Aceto-2-hydroxybutanoate  (cytosol)
   Genes: LR027880_1_2871 or LR027880_1_781 or LR027880_1_918

7. pyruvate:pyruvate acetaldehydetransferase (decarboxylating) (rxn15021_c0), EC 2.2.1.6
   H+ + 2 Pyruvate => CO2 + (2S)-2-hydroxy-2-methyl-3-oxobutanoate  (cytosol)
   Genes: LR027880_1_2871 or LR027880_1_781 or LR027880_1_918

Genes: LR027880_1_2871, LR027880_1_781, LR027880_1_918